Stanieria-Cyanosphaera (paromita98/RECONSTRUCTION-OF-GENOME-SCALE-METABOLIC-MODEL): L-homophenylalanine biosynthesis
Organism: Stanieria cyanosphaera
3 reactions and 2 genes.

- Pyruvate + L-Phenylalanine <=> L-Alanine + Phenylpyruvate in the cytosol. L-phenylalanine:pyruvate aminotransferase (EC 2.6.1.58), no gene assigned.
- Pyruvate + L-Tyrosine <=> L-Alanine + p-hydroxyphenylpyruvate in the cytosol. L-tyrosine:pyruvate aminotransferase (EC 2.6.1.58), no gene assigned.
- 2-Oxoglutarate + L-Phenylalanine <=> L-Glutamate + Phenylpyruvate in the cytosol. L-Phenylalanine:2-oxoglutarate aminotransferase (EC 2.6.1.1, 2.6.1.57, 2.6.1.27), encoded by NC_019748_1_1946043_1944889 or NC_019748_1_3324327_3325463.